Pathway: Carbon fixation in photosynthetic organisms - Acinetobacter sp. AS23
KEGG pathway aasz00710
Organism: Acinetobacter sp. AS23 (Prokaryotes > Bacteria > other Gammaproteobacteria > Acinetobacter)
Genes are placed on KEGG's reference pathway by orthology. The organism may not use every step.
Only part of this genome's gene assignments is listed here.
Class: Metabolism > Energy metabolism

Reductive pentose phosphate cycle (Calvin cycle) (module M00165, partly present)
1. CO2 + D-Ribulose 1,5-bisphosphate => 3-Phospho-D-glycerate. Reaction R00024.
2. 3-Phospho-D-glycerate => 3-Phospho-D-glyceroyl phosphate. Reaction R01512.
3. 3-Phospho-D-glyceroyl phosphate => D-Glyceraldehyde 3-phosphate. D-Glyceraldehyde 3-phosphate + Orthophosphate + NAD+ <=> 3-Phospho-D-glyceroyl phosphate + NADH + H+ (R01061, EC 1.2.1.12). Catalysed by glyceraldehyde 3-phosphate dehydrogenase (phosphorylating): gap (K6I41_13070).
4. D-Glyceraldehyde 3-phosphate <=> Glycerone phosphate (R01015, EC 5.3.1.1). Catalysed by triosephosphate isomerase (TIM): tpiA (K6I41_17315).
5. D-Glyceraldehyde 3-phosphate + Glycerone phosphate => D-Fructose 1,6-bisphosphate. Reaction R01068.
6. D-Fructose 1,6-bisphosphate => D-Fructose 6-phosphate. D-Fructose 1,6-bisphosphate + H2O <=> D-Fructose 6-phosphate + Orthophosphate (R00762, EC 3.1.3.11). Catalysed by fructose-1,6-bisphosphatase I: K6I41_04495.
7. D-Fructose 6-phosphate + D-Glyceraldehyde 3-phosphate <=> D-Erythrose 4-phosphate + D-Xylulose 5-phosphate (R01067, EC 2.2.1.1). Catalysed by transketolase: tkt (K6I41_10510), K6I41_14265.
8. D-Erythrose 4-phosphate + Glycerone phosphate => Sedoheptulose 1,7-bisphosphate. Reaction R01829.
9. From the product of step 7: D-Erythrose 4-phosphate + D-Fructose 6-phosphate => Sedoheptulose 7-phosphate + D-Glyceraldehyde 3-phosphate. Sedoheptulose 7-phosphate + D-Glyceraldehyde 3-phosphate <=> D-Erythrose 4-phosphate + D-Fructose 6-phosphate (R08575, EC 2.2.1.2). Catalysed by transaldolase: tal (K6I41_07020).
10. From the product of step 8: Sedoheptulose 1,7-bisphosphate => Sedoheptulose 7-phosphate. Reaction R01845.
11. Sedoheptulose 7-phosphate + D-Glyceraldehyde 3-phosphate <=> D-Ribose 5-phosphate + D-Xylulose 5-phosphate (R01641, EC 2.2.1.1). Catalysed by transketolase: tkt, K6I41_14265.
12. D-Ribose 5-phosphate <=> D-Ribulose 5-phosphate (R01056, EC 5.3.1.6). Catalysed by ribose 5-phosphate isomerase A: rpiA (K6I41_07760).
13. From the product of step 11: D-Xylulose 5-phosphate => D-Ribulose 5-phosphate. Reaction R01529.
14. D-Ribulose 5-phosphate => D-Ribulose 1,5-bisphosphate. Reaction R01523.

Further reactions
  Phosphoenolpyruvate => Oxaloacetate. Orthophosphate + Oxaloacetate <=> H2O + Phosphoenolpyruvate + CO2 (R00345, EC 4.1.1.31). Catalysed by phosphoenolpyruvate carboxylase: ppc (K6I41_00150).
